One subsystem of unknown_taxon_SEED_model (freiburgermsu/CommScores), a genome-scale metabolic model of an organism or community that the file does not name: 21 reactions and 66 genes.
The model file names no subsystems; reactions are grouped by the subsystem or pathway that their identifiers have in BiGG, VMH, KEGG or MetaCyc, so a group may be only a fragment of its pathway.

1. ATP:D-ribose 5-phosphotransferase, EC 2.7.1.15
   ATP + D-Ribose → ADP + H+ + ribose-5-phosphate  (cytosol)
   Genes: SF1_S9_assembly.RAST.CDS.1106 or SF1_S9_assembly.RAST.CDS.1106_mRNA or SF1_S9_assembly.RAST.CDS.3788 or SF1_S9_assembly.RAST.CDS.3788_mRNA

2. D ribose 5 phosphate aldose ketose isomerase, EC 5.3.1.6
   ribose-5-phosphate ⇌ D-Ribulose5-phosphate  (cytosol)
   Genes: (SF1_S9_assembly.RAST.CDS.1360 or SF1_S9_assembly.RAST.CDS.1360_mRNA) or (SF1_S9_assembly.RAST.CDS.2045 or SF1_S9_assembly.RAST.CDS.2045_mRNA or SF1_S9_assembly.RAST.CDS.4821 or SF1_S9_assembly.RAST.CDS.4821_mRNA)

3. D-Ribulose-5-phosphate 3-epimerase, EC 5.1.3.1
   D-Ribulose5-phosphate ⇌ D-Xylulose5-phosphate  (cytosol)
   Genes: SF1_S9_assembly.RAST.CDS.2046 or SF1_S9_assembly.RAST.CDS.2046_mRNA or SF1_S9_assembly.RAST.CDS.2854 or SF1_S9_assembly.RAST.CDS.2854_mRNA

4. Sedoheptulose 7 phosphate D glyceraldehyde 3 phosphate glycolaldehyde transferase, EC 2.2.1.1
   Glyceraldehyde3-phosphate + Sedoheptulose7-phosphate ⇌ ribose-5-phosphate + D-Xylulose5-phosphate  (cytosol)
   Genes: (SF1_S9_assembly.RAST.CDS.1333 or SF1_S9_assembly.RAST.CDS.1333_mRNA) or (SF1_S9_assembly.RAST.CDS.1717 or SF1_S9_assembly.RAST.CDS.1717_mRNA or SF1_S9_assembly.RAST.CDS.2047 or SF1_S9_assembly.RAST.CDS.2047_mRNA) or (SF1_S9_assembly.RAST.CDS.1718 or SF1_S9_assembly.RAST.CDS.1718_mRNA or SF1_S9_assembly.RAST.CDS.2048 or SF1_S9_assembly.RAST.CDS.2048_mRNA)

5. ATP D ribose 5 phosphate diphosphotransferase, EC 2.7.6.1
   ATP + ribose-5-phosphate ⇌ AMP + H+ + PRPP  (cytosol)
   Genes: SF1_S9_assembly.RAST.CDS.2905 or SF1_S9_assembly.RAST.CDS.2905_mRNA or SF1_S9_assembly.RAST.CDS.3399 or SF1_S9_assembly.RAST.CDS.3399_mRNA

6. D-Ribose 1,5-phosphomutase, EC 5.4.2.2, 5.4.2.7
   ribose-5-phosphate → Ribose 1-phosphate  (cytosol)
   Genes: SF1_S9_assembly.RAST.CDS.2396 or SF1_S9_assembly.RAST.CDS.2396_mRNA

7. ATP:2-dehydro-3-deoxy-D-gluconate 6-phosphotransferase, EC 2.7.1.178, 2.7.1.45
   ATP + 2-keto-3-deoxygluconate → ADP + H+ + 2-Keto-3-deoxy-6-phosphogluconate  (cytosol)
   Genes: SF1_S9_assembly.RAST.CDS.4803 or SF1_S9_assembly.RAST.CDS.4803_mRNA

8. 2 dehydro 3 deoxy D gluconate 6 phosphate D glyceraldehyde 3 phosphate lyase, EC 4.1.2.-, 4.1.2.14
   2-Keto-3-deoxy-6-phosphogluconate → Pyruvate + Glyceraldehyde3-phosphate  (cytosol)
   Genes: SF1_S9_assembly.RAST.CDS.1877 or SF1_S9_assembly.RAST.CDS.1877_mRNA or SF1_S9_assembly.RAST.CDS.1884 or SF1_S9_assembly.RAST.CDS.3727

9. 2-dehydro-3-deoxy-D-gluconate D-glyceraldehyde-lyase (pyruvate-forming), EC 4.1.2.-, 4.1.2.51
   2-keto-3-deoxygluconate ⇌ Pyruvate + D-Glyceraldehyde  (cytosol)
   Genes: SF1_S9_assembly.RAST.CDS.1877 or SF1_S9_assembly.RAST.CDS.1877_mRNA or SF1_S9_assembly.RAST.CDS.1884 or SF1_S9_assembly.RAST.CDS.3727

10. sedoheptulose 7 phosphate D glyceraldehyde 3 phosphate glyceronetransferase, EC 2.2.1.2
   Glyceraldehyde3-phosphate + Sedoheptulose7-phosphate ⇌ D-fructose-6-phosphate + D-Erythrose4-phosphate  (cytosol)
   Genes: SF1_S9_assembly.RAST.CDS.2368 or SF1_S9_assembly.RAST.CDS.2368_mRNA or SF1_S9_assembly.RAST.CDS.4242 or SF1_S9_assembly.RAST.CDS.4242_mRNA or SF1_S9_assembly.RAST.CDS.4820 or SF1_S9_assembly.RAST.CDS.4820_mRNA

11. 2 deoxy D ribose 5 phosphate acetaldehyde lyase D glyceraldehyde 3 phosphate forming, EC 4.1.2.4
   deoxyribose-5-phosphate ⇌ Acetaldehyde + Glyceraldehyde3-phosphate  (cytosol)
   Genes: SF1_S9_assembly.RAST.CDS.208 or SF1_S9_assembly.RAST.CDS.208_mRNA or SF1_S9_assembly.RAST.CDS.2398 or SF1_S9_assembly.RAST.CDS.2398_mRNA

12. ATP:ribose-1,5-bisphosphate phosphotransferase, EC 2.7.4.23
   ATP + Ribose 1,5-bisphosphate → ADP + H+ + PRPP  (cytosol)
   Genes: SF1_S9_assembly.RAST.CDS.3683 or SF1_S9_assembly.RAST.CDS.3683_mRNA

13. 6-Phospho-D-glucono-1,5-lactone lactonohydrolase, EC 3.1.1.31
   H2O + 6-phospho-D-glucono-1-5-lactone → H+ + 6-Phospho-D-gluconate  (cytosol)
   Genes: SF1_S9_assembly.RAST.CDS.4904 or SF1_S9_assembly.RAST.CDS.4904_mRNA

14. 6 Phospho D gluconate hydro lyase2 dehydro 3 deoxy 6 phospho D gluconate forming, EC 4.2.1.12
   6-Phospho-D-gluconate → H2O + 2-Keto-3-deoxy-6-phosphogluconate  (cytosol)
   Genes: SF1_S9_assembly.RAST.CDS.4341 or SF1_S9_assembly.RAST.CDS.4341_mRNA

15. 6-Phospho-D-gluconate:NADP+ 2-oxidoreductase (decarboxylating), EC 1.1.1.351, 1.1.1.44
   NADP + 6-Phospho-D-gluconate → NADPH + CO2 + D-Ribulose5-phosphate  (cytosol)
   Genes: SF1_S9_assembly.RAST.CDS.186 or SF1_S9_assembly.RAST.CDS.186_mRNA

16. 6-Phospho-D-gluconate hydro-lyase(2-dehydro-3-deoxy-6-phospho-D-gluconate-forming), EC 4.2.1.12
   6-Phospho-D-gluconate → H2O + 2-Dehydro-3-deoxy-D-galactonate 6-phosphate  (cytosol)
   Genes: SF1_S9_assembly.RAST.CDS.4341 or SF1_S9_assembly.RAST.CDS.4341_mRNA

17. 2-Deoxy-D-ribose 1-phosphate 1,5-phosphomutase, EC 5.4.2.7
   deoxyribose-1-phosphate ⇌ deoxyribose-5-phosphate  (cytosol)
   Genes: SF1_S9_assembly.RAST.CDS.2396 or SF1_S9_assembly.RAST.CDS.2396_mRNA

18. Deoxyribokinase, EC 2.7.1.15
   ADP + H+ + deoxyribose-5-phosphate ⇌ ATP + Thyminose  (cytosol)
   Genes: SF1_S9_assembly.RAST.CDS.1106 or SF1_S9_assembly.RAST.CDS.1106_mRNA or SF1_S9_assembly.RAST.CDS.3788 or SF1_S9_assembly.RAST.CDS.3788_mRNA

19. D-Glucono-1,5-lactone lactonohydrolase, EC 3.1.1.17
   H2O + Gluconolactone → H+ + GLCN  (cytosol)
   Genes: SF1_S9_assembly.RAST.CDS.4302 or SF1_S9_assembly.RAST.CDS.4302_mRNA

20. D-Gluconate:(acceptor) 2-oxidoreductase, EC 1.1.99.3
   FAD + H+ + GLCN ⇌ 2-Dehydro-D-gluconate + FADH2  (cytosol)
   Genes: (SF1_S9_assembly.RAST.CDS.1043 or SF1_S9_assembly.RAST.CDS.958) and (SF1_S9_assembly.RAST.CDS.1045 or SF1_S9_assembly.RAST.CDS.955) and (SF1_S9_assembly.RAST.CDS.1044 or SF1_S9_assembly.RAST.CDS.957)

21. ATP:D-Gluconate 6-phosphotransferase, EC 2.7.1.12
   ATP + GLCN → ADP + H+ + 6-Phospho-D-gluconate  (cytosol)
   Genes: SF1_S9_assembly.RAST.CDS.2799 or SF1_S9_assembly.RAST.CDS.2799_mRNA or SF1_S9_assembly.RAST.CDS.4342 or SF1_S9_assembly.RAST.CDS.4342_mRNA

Genes: SF1_S9_assembly.RAST.CDS.1877, SF1_S9_assembly.RAST.CDS.1877_mRNA, SF1_S9_assembly.RAST.CDS.1884, SF1_S9_assembly.RAST.CDS.3727, SF1_S9_assembly.RAST.CDS.1360, SF1_S9_assembly.RAST.CDS.1360_mRNA, SF1_S9_assembly.RAST.CDS.2045, SF1_S9_assembly.RAST.CDS.2045_mRNA, SF1_S9_assembly.RAST.CDS.4821, SF1_S9_assembly.RAST.CDS.4821_mRNA, SF1_S9_assembly.RAST.CDS.1106, SF1_S9_assembly.RAST.CDS.1106_mRNA, SF1_S9_assembly.RAST.CDS.3788, SF1_S9_assembly.RAST.CDS.3788_mRNA, SF1_S9_assembly.RAST.CDS.4341, SF1_S9_assembly.RAST.CDS.4341_mRNA, SF1_S9_assembly.RAST.CDS.4803, SF1_S9_assembly.RAST.CDS.4803_mRNA, SF1_S9_assembly.RAST.CDS.2046, SF1_S9_assembly.RAST.CDS.2046_mRNA, SF1_S9_assembly.RAST.CDS.2854, SF1_S9_assembly.RAST.CDS.2854_mRNA, SF1_S9_assembly.RAST.CDS.3683, SF1_S9_assembly.RAST.CDS.3683_mRNA, SF1_S9_assembly.RAST.CDS.4904, SF1_S9_assembly.RAST.CDS.4904_mRNA, SF1_S9_assembly.RAST.CDS.2368, SF1_S9_assembly.RAST.CDS.2368_mRNA, SF1_S9_assembly.RAST.CDS.4242, SF1_S9_assembly.RAST.CDS.4242_mRNA, SF1_S9_assembly.RAST.CDS.4820, SF1_S9_assembly.RAST.CDS.4820_mRNA, SF1_S9_assembly.RAST.CDS.2396, SF1_S9_assembly.RAST.CDS.2396_mRNA, SF1_S9_assembly.RAST.CDS.208, SF1_S9_assembly.RAST.CDS.208_mRNA, SF1_S9_assembly.RAST.CDS.2398, SF1_S9_assembly.RAST.CDS.2398_mRNA, SF1_S9_assembly.RAST.CDS.2905, SF1_S9_assembly.RAST.CDS.2905_mRNA, SF1_S9_assembly.RAST.CDS.3399, SF1_S9_assembly.RAST.CDS.3399_mRNA, SF1_S9_assembly.RAST.CDS.186, SF1_S9_assembly.RAST.CDS.186_mRNA, SF1_S9_assembly.RAST.CDS.1043, SF1_S9_assembly.RAST.CDS.958, SF1_S9_assembly.RAST.CDS.1045, SF1_S9_assembly.RAST.CDS.955, SF1_S9_assembly.RAST.CDS.1044, SF1_S9_assembly.RAST.CDS.957, SF1_S9_assembly.RAST.CDS.1333, SF1_S9_assembly.RAST.CDS.1333_mRNA, SF1_S9_assembly.RAST.CDS.1717, SF1_S9_assembly.RAST.CDS.1717_mRNA, SF1_S9_assembly.RAST.CDS.2047, SF1_S9_assembly.RAST.CDS.2047_mRNA, SF1_S9_assembly.RAST.CDS.1718, SF1_S9_assembly.RAST.CDS.1718_mRNA, SF1_S9_assembly.RAST.CDS.2048, SF1_S9_assembly.RAST.CDS.2048_mRNA, SF1_S9_assembly.RAST.CDS.2799, SF1_S9_assembly.RAST.CDS.2799_mRNA, SF1_S9_assembly.RAST.CDS.4342, SF1_S9_assembly.RAST.CDS.4342_mRNA, SF1_S9_assembly.RAST.CDS.4302, SF1_S9_assembly.RAST.CDS.4302_mRNA

Subsystem: Pentose phosphate pathway